blankName (saracardoso/Metabolic_Models): Vitamin B6 metabolism
Organism: Homo sapiens
11 reactions and 8 genes.

1. MAR04064, EC 3.1.3.74
   H2O + pyridoxal-phosphate => Pi + pyridoxal  (cytosol)
   Genes: SH3BP1 or ENSG00000100101 or PHOSPHO2 or KLHL23 or PDXP
   Evidence: PMID 1322411, 14522954 Closed in the default model.

2. MAR04065, EC 2.7.1.35
   ATP + pyridoxal => ADP + H+ + pyridoxal-phosphate  (cytosol)
   Genes: PDXK
   Evidence: PMID 6088736

3. MAR04071, EC 1.1.3.12, 1.4.3.5
   H2O2 + pyridoxal => O2 + pyridoxine  (cytosol)
   Genes: PNPO
   Evidence: PMID 6088736, 9601034 Closed in the default model.

4. MAR04066, EC 2.7.1.35
   ATP + pyridoxine => ADP + H+ + pyridoxine-phosphate  (cytosol)
   Genes: PDXK
   Evidence: PMID 6088736

5. MAR04067, EC 1.4.3.5
   O2 + pyridoxine-phosphate => H2O2 + pyridoxal-phosphate  (cytosol)
   Genes: PNPO
   Evidence: PMID 6088736, 9601034

6. MAR08725, EC 3.1.3.74
   H2O + pyridoxine-phosphate => Pi + pyridoxine  (cytosol)
   Genes: PHOSPHO2 or PDXP Closed in the default model.

7. MAR08102, EC 1.2.3.1
   H2O + O2 + pyridoxal => 4-pyridoxate + H2O2  (cytosol)
   Genes: AOX1

8. MAR04068, EC 2.7.1.35
   ATP + pyridoxamine => ADP + H+ + pyridoxamine-phosphate  (cytosol)
   Genes: PDXK
   Evidence: PMID 6088736

9. MAR04069, EC 1.4.3.5
   H2O + O2 + pyridoxamine-phosphate => H+ + H2O2 + NH3 + pyridoxal-phosphate  (cytosol)
   Genes: PNPO
   Evidence: PMID 6088736, 9601034

10. MAR08724, EC 3.1.3.74
   H2O + pyridoxamine-phosphate => Pi + pyridoxamine  (cytosol)
   Genes: PHOSPHO2 or PDXP Closed in the default model.

11. MAR04070, EC 1.4.3.5
   H2O + O2 + pyridoxamine => H+ + H2O2 + NH3 + pyridoxal  (cytosol)
   Genes: PNPO
   Evidence: PMID 6088736, 9601034 Closed in the default model.